S1SBMLmodel (Benjamin-Reyes-S/MitoCore-curation-workflow): Exchange and demand reactions
Organism: Homo sapiens
334 reactions.

Boundary reactions, external, both ways: 2-Hydroxybutanoic acid; Acetate; Acetoacetate; 2-Oxoglutarate; beta-Alanine; L-Alanine; L-Arginine; N-(L-Arginino)succinate; L-Asparagine; L-Aspartate; (R)-3-Hydroxybutanoate; Bilirubin; Biomass; Butanoic acid; Choline; Citrate; L-Citrulline; CO; CO2; Creatine; Cyanide ion; L-Cysteine; Ethanol; Fe2; Formate; Fumarate; D-Glucose; L-Glutamine; L-Glutamate; Glycine; Glycerol; H; H2O; Hydrogen sulfide; HCO3-; Hexadecanoic acid; L-Histidine; Isocitrate; L-Isoleucine; (S)-Lactate; L-Leucine; L-Lysine; (S)-Malate; 3-Mercaptolactate; L-Methionine; NAD; NADH; Ammonia; Nitric oxide; Oxygen; Oxaloacetate; Phosphatidylcholine; Phosphocreatine; Phosphatidylethanolamine; L-Phenylalanine; Orthophosphate; Propanoate; L-Proline; Phosphatidylserine; L-Serine; Sulfite; Succinate; Thiocyanate; L-Threonine; L-Tryptophan; Thiosulfate; L-Tyrosine; Urea; L-Valine; Folate.

Boundary reactions, cytosol, leaves the system: Orotate.

Boundary reactions, extracellular space, enters the system: Glycogen C6H10O5.

Boundary reactions, sMOMENT, leaves the system: arm reaction metabolite for splitting of HEX1; arm reaction metabolite for splitting of FBA forward; arm reaction metabolite for splitting of FBA; arm reaction metabolite for splitting of ENO forward; arm reaction metabolite for splitting of ENO; arm reaction metabolite for splitting of CIV_MitoCore; arm reaction metabolite for splitting of CV_MitoCore forward; arm reaction metabolite for splitting of CV_MitoCore; arm reaction metabolite for splitting of ADK1m forward; arm reaction metabolite for splitting of ADK1m; arm reaction metabolite for splitting of NDPK1 forward; arm reaction metabolite for splitting of NDPK1; arm reaction metabolite for splitting of G3PD1 forward; arm reaction metabolite for splitting of G3PD1; arm reaction metabolite for splitting of FACOAL160i; arm reaction metabolite for splitting of ACCOAC; arm reaction metabolite for splitting of HIBDm forward; arm reaction metabolite for splitting of HIBDm; arm reaction metabolite for splitting of AHC; arm reaction metabolite for splitting of r0464c_MitoCore; arm reaction metabolite for splitting of ABUTD; arm reaction metabolite for splitting of NABTNOm; arm reaction metabolite for splitting of GLUDxm; arm reaction metabolite for splitting of GLUDym; arm reaction metabolite for splitting of GLUNm; arm reaction metabolite for splitting of GLUN_MitoCore; arm reaction metabolite for splitting of MTHFC forward; arm reaction metabolite for splitting of MTHFC; arm reaction metabolite for splitting of ALDD2xm; arm reaction metabolite for splitting of ALDD2x; arm reaction metabolite for splitting of ADSS; arm reaction metabolite for splitting of HOXG; arm reaction metabolite for splitting of SPODMm.

Boundary reactions, autoPACMEN, enters the system: prot_pool pseudometabolite for unmeasured proteins.

Boundary reactions, sMOMENT, enters the system: Pseudo-metabolite of protein ENSG00000110717; Pseudo-metabolite of protein ENSG00000189043; Pseudo-metabolite of protein ENSG00000103202; Pseudo-metabolite of protein ENSG00000004779; Pseudo-metabolite of protein ENSG00000127540; Pseudo-metabolite of protein ENSG00000105552; Pseudo-metabolite of protein ENSG00000164258; Pseudo-metabolite of protein ENSG00000119013; Pseudo-metabolite of protein ENSG00000131495; Pseudo-metabolite of protein ENSG00000100577; Pseudo-metabolite of protein ENSG00000178537; Pseudo-metabolite of protein ENSG00000101365; Pseudo-metabolite of protein ENSG00000168710; Pseudo-metabolite of protein ENSG00000168653; Pseudo-metabolite of protein ENSG00000068366; Pseudo-metabolite of protein ENSG00000115286; Pseudo-metabolite of protein ENSG00000158864; Pseudo-metabolite of protein ENSG00000145494; Pseudo-metabolite of protein ENSG00000062485; Pseudo-metabolite of protein ENSG00000183648; Pseudo-metabolite of protein ENSG00000213619; Pseudo-metabolite of protein ENSG00000115840; Pseudo-metabolite of protein ENSG00000138413; Pseudo-metabolite of protein ENSG00000167863; Pseudo-metabolite of protein ENSG00000167283; Pseudo-metabolite of protein ENSG00000115419; Pseudo-metabolite of protein ENSG00000165264; Pseudo-metabolite of protein ENSG00000065518; Pseudo-metabolite of protein ENSG00000166136; Pseudo-metabolite of protein ENSG00000267855; Pseudo-metabolite of protein ENSG00000151366; Pseudo-metabolite of protein ENSG00000130414; Pseudo-metabolite of protein ENSG00000130313; Pseudo-metabolite of protein ENSG00000143158; Pseudo-metabolite of protein ENSG00000123983; Pseudo-metabolite of protein ENSG00000140990; Pseudo-metabolite of protein ENSG00000148672; Pseudo-metabolite of protein ENSG00000104687; Pseudo-metabolite of protein ENSG00000198712; Pseudo-metabolite of protein ENSG00000142168; Pseudo-metabolite of protein ENSG00000125166; Pseudo-metabolite of protein ENSG00000102144; Pseudo-metabolite of protein ENSG00000106992; Pseudo-metabolite of protein ENSG00000198899; Pseudo-metabolite of protein ENSG00000198888; Pseudo-metabolite of protein ENSG00000198840; Pseudo-metabolite of protein ENSG00000198786; Pseudo-metabolite of protein ENSG00000228253; Pseudo-metabolite of protein ENSG00000149925; Pseudo-metabolite of protein ENSG00000112096; Pseudo-metabolite of protein ENSG00000111640; Pseudo-metabolite of protein ENSG00000126522; Pseudo-metabolite of protein ENSG00000005022; Pseudo-metabolite of protein ENSG00000175198; Pseudo-metabolite of protein ENSG00000114054; Pseudo-metabolite of protein ENSG00000126088; Pseudo-metabolite of protein ENSG00000110955; Pseudo-metabolite of protein ENSG00000074800; Pseudo-metabolite of protein ENSG00000105220; Pseudo-metabolite of protein ENSG00000111716; Pseudo-metabolite of protein ENSG00000233276; Pseudo-metabolite of protein ENSG00000173660; Pseudo-metabolite of protein ENSG00000091483; Pseudo-metabolite of protein ENSG00000152556; Pseudo-metabolite of protein ENSG00000131828; Pseudo-metabolite of protein ENSG00000179091; Pseudo-metabolite of protein ENSG00000111674; Pseudo-metabolite of protein ENSG00000151552; Pseudo-metabolite of protein ENSG00000091140; Pseudo-metabolite of protein ENSG00000164919; Pseudo-metabolite of protein ENSG00000109107; Pseudo-metabolite of protein ENSG00000150768; Pseudo-metabolite of protein ENSG00000135940; Pseudo-metabolite of protein ENSG00000168291; Pseudo-metabolite of protein ENSG00000137992; Pseudo-metabolite of protein ENSG00000117054; Pseudo-metabolite of protein ENSG00000160211; Pseudo-metabolite of protein ENSG00000100714; Pseudo-metabolite of protein ENSG00000197894; Pseudo-metabolite of protein ENSG00000111775; Pseudo-metabolite of protein ENSG00000169100; Pseudo-metabolite of protein ENSG00000131143; Pseudo-metabolite of protein ENSG00000148218; Pseudo-metabolite of protein ENSG00000108515; Pseudo-metabolite of protein ENSG00000112695; Pseudo-metabolite of protein ENSG00000117448; Pseudo-metabolite of protein ENSG00000067225; Pseudo-metabolite of protein ENSG00000126267; Pseudo-metabolite of protein ENSG00000156467; Pseudo-metabolite of protein ENSG00000135821; Pseudo-metabolite of protein ENSG00000127184; Pseudo-metabolite of protein ENSG00000122971; Pseudo-metabolite of protein ENSG00000103876; Pseudo-metabolite of protein ENSG00000120053; Pseudo-metabolite of protein ENSG00000171314; Pseudo-metabolite of protein ENSG00000154723; Pseudo-metabolite of protein ENSG00000156515; Pseudo-metabolite of protein ENSG00000178127; Pseudo-metabolite of protein ENSG00000178741; Pseudo-metabolite of protein ENSG00000122729; Pseudo-metabolite of protein ENSG00000117118; Pseudo-metabolite of protein ENSG00000146085; Pseudo-metabolite of protein ENSG00000011052; Pseudo-metabolite of protein ENSG00000140740; Pseudo-metabolite of protein ENSG00000066926; Pseudo-metabolite of protein ENSG00000082212; Pseudo-metabolite of protein ENSG00000101444; Pseudo-metabolite of protein ENSG00000157184; Pseudo-metabolite of protein ENSG00000116459; Pseudo-metabolite of protein ENSG00000075239; Pseudo-metabolite of protein ENSG00000128309; Pseudo-metabolite of protein ENSG00000152234; Pseudo-metabolite of protein ENSG00000128928; Pseudo-metabolite of protein ENSG00000069535; Pseudo-metabolite of protein ENSG00000084774; Pseudo-metabolite of protein ENSG00000023228; Pseudo-metabolite of protein ENSG00000163931; Pseudo-metabolite of protein ENSG00000159423; Pseudo-metabolite of protein ENSG00000090013; Pseudo-metabolite of protein ENSG00000099624; Pseudo-metabolite of protein ENSG00000127884; Pseudo-metabolite of protein ENSG00000162368; Pseudo-metabolite of protein ENSG00000103415; Pseudo-metabolite of protein ENSG00000035687; Pseudo-metabolite of protein ENSG00000239900; Pseudo-metabolite of protein ENSG00000137124; Pseudo-metabolite of protein ENSG00000073578; Pseudo-metabolite of protein ENSG00000168906; Pseudo-metabolite of protein ENSG00000010256; Pseudo-metabolite of protein ENSG00000106049; Pseudo-metabolite of protein ENSG00000198814; Pseudo-metabolite of protein ENSG00000151726; Pseudo-metabolite of protein ENSG00000176974; Pseudo-metabolite of protein ENSG00000182199; Pseudo-metabolite of protein ENSG00000117305; Pseudo-metabolite of protein ENSG00000165629; Pseudo-metabolite of protein ENSG00000080819; Pseudo-metabolite of protein ENSG00000119689; Pseudo-metabolite of protein ENSG00000177156; Pseudo-metabolite of protein ENSG00000014641; Pseudo-metabolite of protein ENSG00000146701; Pseudo-metabolite of protein ENSG00000084754; Pseudo-metabolite of protein ENSG00000167315; Pseudo-metabolite of protein ENSG00000115159; Pseudo-metabolite of protein ENSG00000169021; Pseudo-metabolite of protein ENSG00000241837; Pseudo-metabolite of protein ENSG00000065833; Pseudo-metabolite of protein ENSG00000001084; Pseudo-metabolite of protein ENSG00000100983; Pseudo-metabolite of protein ENSG00000145020.

Boundary reactions, sMOMENT, enters the system: Pseudo-metabolite of protein ENSG00000182054; Pseudo-metabolite of protein ENSG00000143149; Pseudo-metabolite of protein ENSG00000153574; Pseudo-metabolite of protein ENSG00000169710; Pseudo-metabolite of protein ENSG00000164904; Pseudo-metabolite of protein ENSG00000119673; Pseudo-metabolite of protein ENSG00000167792; Pseudo-metabolite of protein ENSG00000166411; Pseudo-metabolite of protein ENSG00000143224; Pseudo-metabolite of protein ENSG00000067829; Pseudo-metabolite of protein ENSG00000072210; Pseudo-metabolite of protein ENSG00000112294; Pseudo-metabolite of protein ENSG00000119421; Pseudo-metabolite of protein ENSG00000142657; Pseudo-metabolite of protein ENSG00000106605; Pseudo-metabolite of protein ENSG00000100075; Pseudo-metabolite of protein ENSG00000131473; Pseudo-metabolite of protein ENSG00000163541; Pseudo-metabolite of protein ENSG00000004455; Pseudo-metabolite of protein ENSG00000059573; Pseudo-metabolite of protein ENSG00000138029; Pseudo-metabolite of protein ENSG00000156110; Pseudo-metabolite of protein ENSG00000083720; Pseudo-metabolite of protein ENSG00000241468; Pseudo-metabolite of protein ENSG00000124172; Pseudo-metabolite of protein ENSG00000169020; Pseudo-metabolite of protein ENSG00000184983; Pseudo-metabolite of protein ENSG00000111669; Pseudo-metabolite of protein ENSG00000183044; Pseudo-metabolite of protein ENSG00000172115; Pseudo-metabolite of protein ENSG00000075415; Pseudo-metabolite of protein ENSG00000105953; Pseudo-metabolite of protein ENSG00000119711; Pseudo-metabolite of protein ENSG00000161267; Pseudo-metabolite of protein ENSG00000108528; Pseudo-metabolite of protein ENSG00000124767; Pseudo-metabolite of protein ENSG00000278540; Pseudo-metabolite of protein ENSG00000112992; Pseudo-metabolite of protein ENSG00000148090; Pseudo-metabolite of protein ENSG00000180817; Pseudo-metabolite of protein ENSG00000171503; Pseudo-metabolite of protein ENSG00000128609; Pseudo-metabolite of protein ENSG00000063854; Pseudo-metabolite of protein ENSG00000139180; Pseudo-metabolite of protein ENSG00000100889; Pseudo-metabolite of protein ENSG00000138796; Pseudo-metabolite of protein ENSG00000134326; Pseudo-metabolite of protein ENSG00000198130; Pseudo-metabolite of protein ENSG00000120254; Pseudo-metabolite of protein ENSG00000174886; Pseudo-metabolite of protein ENSG00000152642; Pseudo-metabolite of protein ENSG00000110536; Pseudo-metabolite of protein ENSG00000105607; Pseudo-metabolite of protein ENSG00000113924; Pseudo-metabolite of protein ENSG00000103740; Pseudo-metabolite of protein ENSG00000158467; Pseudo-metabolite of protein ENSG00000172340; Pseudo-metabolite of protein ENSG00000124370; Pseudo-metabolite of protein ENSG00000078070; Pseudo-metabolite of protein ENSG00000100412; Pseudo-metabolite of protein ENSG00000116353; Pseudo-metabolite of protein ENSG00000138777; Pseudo-metabolite of protein ENSG00000131844; Pseudo-metabolite of protein ENSG00000131069; Pseudo-metabolite of protein ENSG00000093144; Pseudo-metabolite of protein ENSG00000154930; Pseudo-metabolite of protein ENSG00000112697; Pseudo-metabolite of protein ENSG00000186010; Pseudo-metabolite of protein ENSG00000136143; Pseudo-metabolite of protein ENSG00000183048; Pseudo-metabolite of protein ENSG00000184752; Pseudo-metabolite of protein ENSG00000147853; Pseudo-metabolite of protein ENSG00000004864; Pseudo-metabolite of protein ENSG00000197142; Pseudo-metabolite of protein ENSG00000058063; Pseudo-metabolite of protein ENSG00000124406; Pseudo-metabolite of protein ENSG00000102743; Pseudo-metabolite of protein ENSG00000147684.